Glutathione metabolism in Bacillus atrophaeus Detrick 2
Subsystem of AGORA2 Bacillus atrophaeus Detrick 2, a genome-scale metabolic model of Bacillus atrophaeus Detrick 2, version 2.01. It holds 10 reactions and 15 genes.

1. Alanyl Aminopeptidase (Cys-Gly) (AMPTASECG), EC 3.4.11.1, 3.4.11.2, 3.4.11.23, 3.4.13.-, 3.4.13.18
   L-cysteinylglycine + Water -> L-cysteine + Glycine  (cytosol)
   Genes: (BATRDET2_RS08430 or BATRDET2_RS09175) or BATRDET2_RS00250 or BATRDET2_RS13680

2. Glutathione:poly(4-glutamyl-cysteinyl)glycine 4-glutamylcysteinyltransferase (PGCGGCT)
   (gamma-Glutamylcysteine)n-glycine + Reduced glutathione <-> [Glu(-Cys)]n+1-Gly + Glycine  (cytosol)
   Genes: WP_003326011.1 or WP_003326642.1

3. trypanothione:hydroperoxide oxidoreductase (TPTHOR)
   N1,N8-Bis(glutathionyl)spermidine + Hydroperoxide <-> Water + ROH + Trypanothione disulfide  (cytosol)
   Genes: WP_004430644.1 or WP_003327384.1 or ahpC

4. (5-L-Glutamyl)-L-Amino-Acid 5-Glutamyltransferase (Cyclizing) (r0568), EC 2.3.2.4
   gamma-L-Glutamyl-L-cysteine -> 5-oxoprolinate + L-cysteine  (cytosol)
   Genes: WP_003329144.1

5. 5-Oxoproline Amidohydrolase (ATP-Hydrolysing) (Ir) (OPAHir), EC 3.5.2.9
   5-oxoprolinate + ATP + 2 Water -> ADP + L-glutamate + proton + hydrogenphosphate  (cytosol)
   Genes: BATRDET2_RS07495 or WP_003326487.1

6. (5-Glutamyl)-peptide:amino-acid 5-glutamyltransferase (5GLUP5T1), EC 2.3.2.2
   L-3-Cyanoalanine + L-glutamate + proton <-> gamma-Glutamyl-beta-cyanoalanine + Water  (cytosol)
   Genes: BATRDET2_RS06775 or BATRDET2_RS02815

7. (5-Glutamyl)-peptide:amino-acid 5-glutamyltransferase (5GLUP5T2), EC 2.3.2.2
   L-3-Cyanoalanine + L-glutamate + 2 proton -> gamma-Glutamyl-3-aminopropiononitrile + Carbon dioxide + Water  (cytosol)
   Genes: BATRDET2_RS02815 or BATRDET2_RS06775

8. Gamma-glutamyltransferase (GGTA), EC 2.3.2.2
   L-cysteinylglycine + L-glutamate -> Reduced glutathione + Water  (cytosol)
   Genes: BATRDET2_RS02815 or BATRDET2_RS06775

9. Glutathione: 15-HPETE oxidoreductase (GOR)
   15(S)-HPETE(1-) + 2 Reduced glutathione <-> Oxidized glutathione + Water + (15S)-15-Hydroxy-5,8,11-cis-13-trans-eicosatetraenoate  (cytosol)
   Genes: WP_003325695.1

10. Glutathione Peroxidase (GTHP), EC 1.11.1.9
   2 Reduced glutathione + Hydrogen peroxide -> Oxidized glutathione + 2 Water  (cytosol)
   Genes: WP_003325695.1 or WP_003325695.1